# Metabolic pathways - Serratia sp. FS14 (part 9 of 10)
KEGG pathway serf01100
Organism: Serratia sp. FS14 (Prokaryotes > Bacteria > Enterobacteria > Serratia)
Projected from a reference pathway through KEGG orthologs, so not all of it need apply to this organism.

Further reactions
* Biotinyl-5'-AMP <=> Holo-[carboxylase]. Biotinyl-5'-AMP + Apo-[carboxylase] <=> AMP + Holo-[carboxylase] (R05145, EC 6.3.4.15). Catalysed by BirA family transcriptional regulator, biotin operon repressor / biotin---[acetyl-CoA-carboxylase] ligase: L085_05725.
* Allantoate <=> (S)-Ureidoglycine. Allantoate + H2O <=> (S)-Ureidoglycine + Ammonia + CO2 (R02423, EC 3.5.3.9). Catalysed by allantoate deiminase: L085_22960, L085_24105.
* (S)-Ureidoglycine <=> (S)-Ureidoglycolate. (S)-Ureidoglycine + H2O <=> (S)-Ureidoglycolate + Ammonia (R05554, EC 3.5.3.26). Catalysed by (S)-ureidoglycine aminohydrolase: L085_22970.
* (S)-Ureidoglycolate <=> Urea. (S)-Ureidoglycolate <=> Glyoxylate + Urea (R00776, EC 4.3.2.3). Catalysed by ureidoglycolate lyase: L085_23005.
* Urea <=> Urea-1-carboxylate. ATP + Urea + HCO3- <=> ADP + Orthophosphate + Urea-1-carboxylate (R00774, EC 6.3.4.6). Catalysed by urea/guanidine carboxylase: L085_21505.
* Urea-1-carboxylate <=> CO2. Urea-1-carboxylate + H2O <=> 2 CO2 + 2 Ammonia (R00005, EC 3.5.1.54). Catalysed by allophanate hydrolase: L085_21510.
* HCO3- <=> CO2. HCO3- + H+ <=> CO2 + H2O (R10092, EC 4.2.1.1). Catalysed by carbonic anhydrase: L085_07975, L085_20880, L085_21205.
* (S)-Ureidoglycolate <=> Oxalureate. (S)-Ureidoglycolate + NAD+ <=> Oxalureate + NADH + H+ (R02935, EC 1.1.1.350). Catalysed by ureidoglycolate dehydrogenase (NAD+): L085_22955.
* (S)-Ureidoglycolate <=> Oxalureate. (S)-Ureidoglycolate + NADP+ <=> Oxalureate + NADPH + H+ (R02936, EC 1.1.1.154). Catalysed by ureidoglycolate dehydrogenase (NAD+): L085_22955.
* (S)-Ureidoglycine <=> Glycine. (S)-Ureidoglycine + Glyoxylate <=> Glycine + Oxalureate (R10908, EC 2.6.1.112). Catalysed by (S)-ureidoglycine---glyoxylate transaminase: L085_24110.
* Starch <=> Dextrin. Starch <=> Dextrin + Maltose (R02112, EC 3.2.1.1). Catalysed by alpha-amylase: malS (L085_04670), L085_21620.
* Maltodextrin <=> Maltose. Maltodextrin + H2O <=> Maltose (R11262, EC 3.2.1.1). Catalysed by alpha-amylase: malS, L085_21620.
* Maltose <=> D-Glucose. Maltose + H2O <=> 2 D-Glucose (R00028, EC 3.2.1.20). Catalysed by alpha-glucosidase: L085_10080, L085_23530.
* Maltose <=> D-Glucose. Amylose + n D-Glucose <=> n Maltose (R05196, EC 2.4.1.25). Catalysed by 4-alpha-glucanotransferase: malQ.
* Tetrahydrobiopterin <=> 7,8-Dihydrobiopterin. Tetrahydrobiopterin + NADP+ <=> 7,8-Dihydrobiopterin + NADPH + H+ (R11765, EC 1.5.1.3). Catalysed by dihydrofolate reductase: folA.
* O-Acetyl-L-serine <=> S-Sulfo-L-cysteine. O-Acetyl-L-serine + Thiosulfate <=> S-Sulfo-L-cysteine + Acetate (R03132, EC 2.5.1.144). Catalysed by S-sulfo-L-cysteine synthase (O-acetyl-L-serine-dependent): cysM (L085_10865).
* Naringenin <=> Naringenin 7-O-beta-D-glucoside. Naringenin 7-O-beta-D-glucoside + H2O <=> Naringenin + beta-D-Glucose (R13081, EC 3.2.1.21). Catalysed by beta-glucosidase: L085_21720.
* L-2,4-Diaminobutanoate <=> 1,3-Diaminopropane. L-2,4-Diaminobutanoate <=> 1,3-Diaminopropane + CO2 (R07650, EC 4.1.1.86). Catalysed by L-2,4-diaminobutyrate decarboxylase: L085_16575.
* (S)-4-Hydroxymandelonitrile <=> Dhurrin. Dhurrin + H2O <=> (S)-4-Hydroxymandelonitrile + beta-D-Glucose (R10035, EC 3.2.1.21). Catalysed by beta-glucosidase: L085_21720.
* 3-Dehydrosphinganine <=> Oxidized ceramide. 3-Dehydrosphinganine + Acyl-CoA <=> Oxidized ceramide + CoA (R13552, EC 2.3.1.-). Catalysed by bacterial ceramide synthase: L085_12305.
* Galactosylceramide <=> Sulfatide. Sulfatide + H2O <=> Galactosylceramide + Sulfate (R04856, EC 3.1.6.1). Catalysed by arylsulfatase: L085_01235.
* Reduced FMN <=> FMN. Reduced FMN + NADP+ <=> FMN + NADPH + H+ (R05706, EC 1.5.1.38). Catalysed by FMN reductase: L085_19870.
* Reduced FMN <=> Prenylated FMNH2. Dimethylallyl phosphate + Reduced FMN <=> Prenylated FMNH2 + Orthophosphate (R11225, EC 2.5.1.129). Catalysed by flavin prenyltransferase: L085_01355, L085_11470.
* 2-Hydroxyhepta-2,4-dienedioate <=> 2,4-Dihydroxyhept-2-enedioate. 2-Hydroxyhepta-2,4-dienedioate + H2O <=> 2,4-Dihydroxyhept-2-enedioate (R06897, EC 4.2.1.-). Catalysed by 2-oxo-hept-3-ene-1,7-dioate hydratase: L085_01170.
* 2-Oxohept-3-enedioate <=> 2,4-Dihydroxyhept-2-enedioate. 2-Oxohept-3-enedioate + H2O <=> 2,4-Dihydroxyhept-2-enedioate (R04132, EC 4.2.1.-). Catalysed by 2-oxo-hept-3-ene-1,7-dioate hydratase: L085_01170.
* S-(Hydroxymethyl)glutathione <=> S-Formylglutathione. S-(Hydroxymethyl)glutathione + NAD+ <=> S-Formylglutathione + NADH + H+ (R06983, EC 1.1.1.284). Catalysed by S-(hydroxymethyl)glutathione dehydrogenase / alcohol dehydrogenase: L085_20795.
* S-Formylglutathione <=> Formate. S-Formylglutathione + H2O <=> Formate + Glutathione (R00527, EC 3.1.2.12). Catalysed by S-formylglutathione hydrolase: L085_20800.
* Trimethylamine <=> Trimethylamine N-oxide. Trimethylamine + 2 Ferricytochrome c + H2O <=> Trimethylamine N-oxide + 2 Ferrocytochrome c + 2 H+ (R02560, EC 1.7.2.3). Catalysed by trimethylamine-N-oxide reductase (cytochrome c): L085_12010.
* D-Galacturonate <=> D-Galactaro-1,5-lactone. D-Galacturonate + NAD+ <=> D-Galactaro-1,5-lactone + NADH + H+ (R10841, EC 1.1.1.203). Catalysed by uronate dehydrogenase: L085_05040.
* Molybdoenzyme molybdenum cofactor <=> Guanylyl molybdenum cofactor. Molybdoenzyme molybdenum cofactor + GTP <=> Guanylyl molybdenum cofactor + Diphosphate (R11581, EC 2.7.7.77). Catalysed by molybdenum cofactor guanylyltransferase: mobA (L085_04335).
* Molybdoenzyme molybdenum cofactor <=> Cytidylyl molybdenum cofactor. Molybdoenzyme molybdenum cofactor + CTP <=> Cytidylyl molybdenum cofactor + Diphosphate (R11582, EC 2.7.7.76). Catalysed by molybdenum cofactor cytidylyltransferase: L085_07895.
* 5-Oxoproline <=> L-Glutamate. ATP + 5-Oxoproline + 2 H2O <=> ADP + Orthophosphate + L-Glutamate (R00251, EC 3.5.2.9). Catalysed by 5-oxoprolinase (ATP-hydrolysing) subunit A: L085_22340; 5-oxoprolinase (ATP-hydrolysing) subunit B: L085_22350; 5-oxoprolinase (ATP-hydrolysing) subunit C: L085_22345.
* Propanoate <=> Propanoyl-CoA. ATP + Propanoate + CoA <=> AMP + Diphosphate + Propanoyl-CoA (R00925, EC 6.2.1.1). Catalysed by acetyl-CoA synthetase: L085_02550.
* Propanoate <=> Propanoyl phosphate. ATP + Propanoate <=> ADP + Propanoyl phosphate (R01353, EC 2.7.2.1). Catalysed by acetate kinase: L085_11555.
* D-Galactosamine 6-phosphate <=> D-Tagatose 6-phosphate. D-Galactosamine 6-phosphate + H2O <=> D-Tagatose 6-phosphate + Ammonia (R08365, EC 3.5.99.-). Catalysed by D-galactosamine 6-phosphate deaminase/isomerase: agaS (L085_15890).
* D-Tagatose 6-phosphate <=> D-Tagatose 1,6-bisphosphate. D-Tagatose 6-phosphate + ATP <=> D-Tagatose 1,6-bisphosphate + ADP (R03236, EC 2.7.1.11). Catalysed by 6-phosphofructokinase 1: L085_03970.
* D-Tagatose 1,6-bisphosphate <=> D-Glyceraldehyde 3-phosphate. D-Tagatose 1,6-bisphosphate <=> Glycerone phosphate + D-Glyceraldehyde 3-phosphate (R01069, EC 4.1.2.40). Catalysed by tagatose 1,6-diphosphate aldolase GatY/KbaY: gatY (L085_15885); D-tagatose-1,6-bisphosphate aldolase subunit GatZ/KbaZ: L085_08855.
* D-Tagatose 6-phosphate <=> D-Tagatose 1,6-bisphosphate. CTP + D-Tagatose 6-phosphate <=> CDP + D-Tagatose 1,6-bisphosphate (R03237, EC 2.7.1.11). Catalysed by 6-phosphofructokinase 1: L085_03970.
* D-Tagatose 6-phosphate <=> D-Tagatose 1,6-bisphosphate. UTP + D-Tagatose 6-phosphate <=> UDP + D-Tagatose 1,6-bisphosphate (R03238, EC 2.7.1.11). Catalysed by 6-phosphofructokinase 1: L085_03970.
* D-Tagatose 6-phosphate <=> D-Tagatose 1,6-bisphosphate. ITP + D-Tagatose 6-phosphate <=> IDP + D-Tagatose 1,6-bisphosphate (R03239, EC 2.7.1.11). Catalysed by 6-phosphofructokinase 1: L085_03970.
* myo-Inositol 4-phosphate <=> myo-Inositol. myo-Inositol 4-phosphate + H2O <=> myo-Inositol + Orthophosphate (R01186, EC 3.1.3.25). Catalysed by myo-inositol-1(or 4)-monophosphatase: L085_09945, L085_16160.
* Glycerone <=> Glycerone phosphate. Phosphoenolpyruvate + Glycerone <=> Pyruvate + Glycerone phosphate (R01012, EC 2.7.1.121). Catalysed by phosphoenolpyruvate---glycerone phosphotransferase subunit DhaK: L085_07015, L085_10705; phosphoenolpyruvate---glycerone phosphotransferase subunit DhaL: L085_07020, L085_10710; phosphoenolpyruvate---glycerone phosphotransferase subunit DhaM: L085_07025.
* Glycerone <=> Glycerol. Glycerol + NAD+ <=> Glycerone + NADH + H+ (R01034, EC 1.1.1.6). Catalysed by glycerol dehydrogenase: L085_07010.
* Agmatine <=> N-Carbamoylputrescine. Agmatine + H2O <=> N-Carbamoylputrescine + Ammonia (R01416, EC 3.5.3.12). Catalysed by agmatine deiminase: L085_16340.
* 4-Aminobutyraldehyde <=> 4-Aminobutanoate. 4-Aminobutyraldehyde + NAD+ + H2O <=> 4-Aminobutanoate + NADH + H+ (R02549, EC 1.2.1.19). Catalysed by aminobutyraldehyde dehydrogenase: L085_09875, L085_09900.
* Putrescine <=> N-Acetylputrescine. Acetyl-CoA + Putrescine <=> CoA + N-Acetylputrescine (R01154, EC 2.3.1.57). Catalysed by diamine N-acetyltransferase: L085_10380.
* Spermidine <=> 1,3-Diaminopropane + 4-Aminobutyraldehyde. Spermidine + Oxygen + H2O <=> 1,3-Diaminopropane + 4-Aminobutyraldehyde + Hydrogen peroxide (R01914, EC 1.5.99.6). Catalysed by spermidine dehydrogenase: L085_09905.
* Spermidine <=> 1,3-Diaminopropane + 4-Aminobutyraldehyde. Spermidine + Acceptor + H2O <=> 1,3-Diaminopropane + 4-Aminobutyraldehyde + Reduced acceptor (R01915, EC 1.5.99.6). Catalysed by spermidine dehydrogenase: L085_09905.
* 5-Hydroxy-N-formylkynurenine <=> 5-Hydroxykynurenine. 5-Hydroxy-N-formylkynurenine + H2O <=> 5-Hydroxykynurenine + Formate (R04911, EC 3.5.1.9). Catalysed by arylformamidase: L085_13080, L085_16775.
* 3,4-Dihydroxymandelaldehyde <=> 3,4-Dihydroxyphenylethyleneglycol. 3,4-Dihydroxyphenylethyleneglycol + NAD+ <=> 3,4-Dihydroxymandelaldehyde + NADH + H+ (R04880, EC 1.1.1.1). Catalysed by S-(hydroxymethyl)glutathione dehydrogenase / alcohol dehydrogenase: L085_20795; acetaldehyde dehydrogenase / alcohol dehydrogenase: L085_15225; alcohol dehydrogenase, propanol-preferring: L085_16690.
* Creatinine <=> N-Methylhydantoin. Creatinine + H2O <=> N-Methylhydantoin + Ammonia (R02922, EC 3.5.4.21). Catalysed by cytosine/creatinine deaminase: L085_03000.
* L-Glutamate 5-semialdehyde <=> L-Glutamate. L-Glutamate 5-semialdehyde + NAD+ + H2O <=> L-Glutamate + NADH + H+ (R00245, EC 1.2.1.88). Catalysed by RHH-type transcriptional regulator, proline utilization regulon repressor / proline dehydrogenase / delta 1-pyrroline-5-carboxylate dehydrogenase: putA.
* 3'-Phosphoadenylyl sulfate <=> Adenylyl sulfate. 3'-Phosphoadenylyl sulfate + H2O <=> Adenylyl sulfate + Orthophosphate (R00508, EC 3.1.3.7). Catalysed by 3'(2'), 5'-bisphosphate nucleotidase: L085_02105.
* Lactose <=> alpha-D-Glucose + D-Galactose. Lactose + H2O <=> alpha-D-Glucose + D-Galactose (R01678, EC 3.2.1.23). Catalysed by beta-galactosidase: lacZ (L085_12475); evolved beta-galactosidase subunit alpha: ebgA (L085_18825); evolved beta-galactosidase subunit beta: ebgC (L085_18820).
* Raffinose <=> Melibiose. Raffinose + H2O <=> Melibiose + D-Fructose (R02410, EC 3.2.1.26). Catalysed by beta-fructofuranosidase: L085_07190, L085_18255.
* Stachyose <=> D-Gal alpha 1->6D-Gal alpha 1->6D-Glucose. Stachyose + H2O <=> D-Gal alpha 1->6D-Gal alpha 1->6D-Glucose + D-Fructose (R03635, EC 3.2.1.26). Catalysed by beta-fructofuranosidase: L085_07190, L085_18255.
* sn-Glycerol 3-phosphate <=> Glycerone phosphate. sn-Glycerol 3-phosphate + NAD+ <=> Glycerone phosphate + NADH + H+ (R00842, EC 1.1.1.94). Catalysed by glycerol-3-phosphate dehydrogenase (NAD(P)+): gpsA (L085_04015).
* sn-Glycerol 3-phosphate <=> Glycerone phosphate. sn-Glycerol 3-phosphate + NADP+ <=> Glycerone phosphate + NADPH + H+ (R00844, EC 1.1.1.94). Catalysed by glycerol-3-phosphate dehydrogenase (NAD(P)+): gpsA.
* sn-Glycerol 3-phosphate <=> Glycerol. ATP + Glycerol <=> ADP + sn-Glycerol 3-phosphate (R00847, EC 2.7.1.30). Catalysed by glycerol kinase: L085_03920, L085_16305.
* sn-Glycerol 3-phosphate <=> Glycerone phosphate. sn-Glycerol 3-phosphate + FAD <=> Glycerone phosphate + FADH2 (R00848, EC 1.1.5.3). Catalysed by glycerol-3-phosphate dehydrogenase: glpD (L085_03230), glpA (L085_05415), L085_16310; glycerol-3-phosphate dehydrogenase subunit B: L085_05420; glycerol-3-phosphate dehydrogenase subunit C: glpC (L085_05425).
* sn-Glycerol 3-phosphate <=> 1-Acyl-sn-glycerol 3-phosphate. Acyl phosphate + sn-Glycerol 3-phosphate <=> 1-Acyl-sn-glycerol 3-phosphate + Orthophosphate (R12241, EC 2.3.1.275). Catalysed by acyl phosphate:glycerol-3-phosphate acyltransferase: L085_06940.
* 1-Organyl-2-lyso-sn-glycero-3-phosphocholine <=> 1-Radyl-2-acyl-sn-glycero-3-phosphocholine. 1-Radyl-2-acyl-sn-glycero-3-phosphocholine + H2O <=> 1-Organyl-2-lyso-sn-glycero-3-phosphocholine + Carboxylate (R07387, EC 3.1.1.4). Catalysed by phospholipase A1/A2: L085_05375.
* 1,2-Diacyl-sn-glycerol <=> Phosphatidate. ATP + 1,2-Diacyl-sn-glycerol <=> ADP + Phosphatidate (R02240, EC 2.7.1.107). Catalysed by diacylglycerol kinase (ATP): L085_06075, L085_12310.
* N-Acetyl-D-glucosamine 6-phosphate <=> D-Glucosamine 6-phosphate. N-Acetyl-D-glucosamine 6-phosphate + H2O <=> D-Glucosamine 6-phosphate + Acetate (R02059, EC 3.5.1.25). Catalysed by N-acetylglucosamine-6-phosphate deacetylase: nagA (L085_22475).
* N-Acetyl-D-glucosamine 6-phosphate <=> N-Acetyl-D-mannosamine 6-phosphate (R02087, EC 5.1.3.9). Catalysed by N-acylglucosamine-6-phosphate 2-epimerase: L085_20185.
* N-Acetyl-D-glucosamine 6-phosphate <=> N-Acetylmuramic acid 6-phosphate. (R)-Lactate + N-Acetyl-D-glucosamine 6-phosphate <=> N-Acetylmuramic acid 6-phosphate + H2O (R08555, EC 4.2.1.126). Catalysed by N-acetylmuramic acid 6-phosphate etherase: murQ (L085_09810).
* 3-(Methylthio)propanoate <=> 1,2-Dihydroxy-5-(methylthio)pent-1-en-3-one. 1,2-Dihydroxy-5-(methylthio)pent-1-en-3-one + Oxygen <=> 3-(Methylthio)propanoate + Formate + CO (R07363, EC 1.13.11.53). Catalysed by 1,2-dihydroxy-3-keto-5-methylthiopentene dioxygenase: L085_24080.
* Globotriaosylceramide <=> Globoside. H2O + Globoside <=> N-Acetyl-D-galactosamine + Globotriaosylceramide (R05963, EC 3.2.1.52). Catalysed by hexosaminidase: L085_01690, L085_22445.
* GM3 <=> GM2. GM2 + H2O <=> GM3 + N-Acetyl-D-galactosamine (R06004, EC 3.2.1.52). Catalysed by hexosaminidase: L085_01690, L085_22445.
* 4-Deoxy-L-threo-hex-4-enopyranuronate <=> 5-Dehydro-4-deoxy-D-glucuronate (R13196, EC 4.2.99.25). Catalysed by unsaturated pyranuronate lyase: L085_13465.
* Ethanolamine <=> Acetaldehyde. Ethanolamine <=> Acetaldehyde + Ammonia (R00749, EC 4.3.1.7). Catalysed by ethanolamine ammonia-lyase large subunit: L085_10940.
* CDP-diacylglycerol <=> Phosphatidylglycerophosphate. CDP-diacylglycerol + sn-Glycerol 3-phosphate <=> CMP + Phosphatidylglycerophosphate (R01801, EC 2.7.8.5). Catalysed by CDP-diacylglycerol---glycerol-3-phosphate 3-phosphatidyltransferase: L085_19470.
* Phosphatidylglycerophosphate <=> Phosphatidylglycerol. Phosphatidylglycerophosphate + H2O <=> Phosphatidylglycerol + Orthophosphate (R02029, EC 3.1.3.27). Catalysed by phosphatidylglycerophosphatase A: L085_23455; phosphatidylglycerophosphatase B: L085_15485.
* Cardiolipin <=> Phosphatidylglycerol. 2 Phosphatidylglycerol <=> Cardiolipin + Glycerol (R07390, EC 2.7.8.-). Catalysed by cardiolipin synthase A/B: cls (L085_15270).
* Cardiolipin <=> Phosphatidylglycerol. Phosphatidylglycerol + Phosphatidylethanolamine <=> Cardiolipin + Ethanolamine (R11062, EC 2.7.8.-). Catalysed by cardiolipin synthase C: L085_16495.
* D-Glucose 6-phosphate <=> D-Glucose. ATP + D-Glucose <=> ADP + D-Glucose 6-phosphate (R00299, EC 2.7.1.2). Catalysed by glucokinase: glk.
* D-Glucose 6-phosphate <=> D-Fructose 6-phosphate (R00771, EC 5.3.1.9). Catalysed by glucose-6-phosphate isomerase: pgi.
* Lactosylceramide <=> Glucosylceramide. Lactosylceramide + H2O <=> Glucosylceramide + D-Galactose (R03355, EC 3.2.1.23). Catalysed by beta-galactosidase: lacZ.
* Lactosylceramide sulfate <=> Gangliotriaosylceramide-II3 sulfate. Gangliotriaosylceramide-II3 sulfate + H2O <=> Lactosylceramide sulfate + N-Acetyl-D-galactosamine (R12963, EC 3.2.1.52). Catalysed by hexosaminidase: L085_01690, L085_22445.
* Glutathione <=> Cys-Gly. Glutathione + H2O <=> Cys-Gly + L-Glutamate (R00494, EC 3.4.19.13). Catalysed by gamma-glutamyltranspeptidase / glutathione hydrolase: L085_16330, L085_23525.
* Cys-Gly <=> Glycine + L-Cysteine. Cys-Gly + H2O <=> L-Cysteine + Glycine (R00899, EC 3.4.11.1, 3.4.11.2, 3.4.11.23, 3.4.13.-). Catalysed by leucyl aminopeptidase: L085_01610; aminopeptidase N: pepN (L085_19895); dipeptidase D: L085_23980; PepB aminopeptidase: L085_09995.
* Glutathione <=> (5-L-Glutamyl)-L-amino acid. Glutathione + L-Amino acid <=> Cys-Gly + (5-L-Glutamyl)-L-amino acid (R01262, EC 2.3.2.2). Catalysed by gamma-glutamyltranspeptidase / glutathione hydrolase: L085_16330, L085_23525.
* Glutathione <=> R-S-Glutathione. RX + Glutathione <=> Halide + R-S-Glutathione (R03522, EC 2.5.1.18). Catalysed by glutathione S-transferase: L085_06215, L085_06880, L085_13070, L085_17505, L085_20440, L085_21415.
* R-S-Glutathione <=> R-S-Cysteinylglycine. R-S-Glutathione + H2O <=> R-S-Cysteinylglycine + L-Glutamate (R03916, EC 2.3.2.2). Catalysed by gamma-glutamyltranspeptidase / glutathione hydrolase: L085_16330, L085_23525.
* R-S-Cysteinylglycine <=> S-Substituted L-cysteine. R-S-Cysteinylglycine + H2O <=> S-Substituted L-cysteine + Glycine (R04951, EC 3.4.11.1, 3.4.11.2, 3.4.11.23, 3.4.13.-). Catalysed by leucyl aminopeptidase: L085_01610; aminopeptidase N: pepN; dipeptidase D: L085_23980; PepB aminopeptidase: L085_09995.
* Glutathione disulfide <=> Glutathione. 2 Glutathione + NADP+ <=> Glutathione disulfide + NADPH + H+ (R00115, EC 1.8.1.7). Catalysed by glutathione reductase (NADPH): L085_03585.
* Glutathione <=> 5-Oxoproline + Cys-Gly. Glutathione <=> Cys-Gly + 5-Oxoproline (R11861, EC 4.3.2.7). Catalysed by glutathione-specific gamma-glutamylcyclotransferase: L085_14225.
* Glutathione disulfide <=> Glutathione. Hydrogen peroxide + 2 Glutathione <=> Glutathione disulfide + 2 H2O (R00274, EC 1.11.1.9). Catalysed by glutathione peroxidase: L085_17765, btuE (L085_17860).
* Glutathione disulfide <=> Glutathione. 2 Glutathione + ROOH <=> Glutathione disulfide + H2O + ROH (R12578, EC 1.11.1.27). Catalysed by glutathione-dependent peroxiredoxin: L085_03800.
* Tetrathionate <=> Thiosulfate. Tetrathionate + 2 e- <=> 2 Thiosulfate (R10150). Catalysed by tetrathionate reductase subunit A: L085_11895; tetrathionate reductase subunit B: L085_11885; tetrathionate reductase subunit C: L085_11890.
* L-Fucose <=> L-Fucono-1,5-lactone. L-Fucose + NAD+ <=> L-Fucono-1,5-lactone + NADH + H+ (R08926, EC 1.1.1.122). Catalysed by D-threo-aldose 1-dehydrogenase: L085_03455.
* L-Fucono-1,5-lactone <=> L-Fuconate. L-Fucono-1,5-lactone + H2O <=> L-Fuconate (R10689, EC 3.1.1.120). Catalysed by L-fucono-1,5-lactonase: L085_01115.
* Nitroalkane <=> Nitrite. Ethylnitronate + Oxygen + Reduced FMN <=> Acetaldehyde + Nitrite + FMN + H2O (R00025, EC 1.13.12.16). Catalysed by nitronate monooxygenase: L085_12410.
* Peptide <=> L-Proline. Peptide + H2O <=> L-Proline + Peptide (R00135, EC 3.4.11.5). Catalysed by proline iminopeptidase: L085_18995.
* Pyridoxal <=> Pyridoxal phosphate. Pyridoxal phosphate + H2O <=> Pyridoxal + Orthophosphate (R00173, EC 3.1.3.74). Catalysed by pyridoxal phosphatase: L085_22080; sugar-phosphatase / pyridoxal phosphatase: L085_05400.
* (R)-Malate <=> Pyruvate. (R)-Malate + NAD+ <=> Pyruvate + CO2 + NADH + H+ (R00215, EC 1.1.1.83). Catalysed by tartrate dehydrogenase/decarboxylase / D-malate dehydrogenase: L085_08245.
* 4-Hydroxy-2-oxoglutarate <=> Glyoxylate. 4-Hydroxy-2-oxoglutarate <=> Pyruvate + Glyoxylate (R00470, EC 4.1.3.42). Catalysed by 2-dehydro-3-deoxyphosphogluconate aldolase / (4S)-4-hydroxy-2-oxoglutarate aldolase: L085_05905, L085_14920.
* L-Asparagine <=> L-Aspartate. ATP + L-Aspartate + Ammonia <=> AMP + Diphosphate + L-Asparagine (R00483, EC 6.3.1.1). Catalysed by aspartate--ammonia ligase: L085_04400.
* L-Asparagine <=> L-Aspartate. L-Asparagine + H2O <=> L-Aspartate + Ammonia (R00485, EC 3.5.1.1). Catalysed by L-asparaginase: ansA (L085_15130), ansB (L085_20040); L-asparaginase / beta-aspartyl-peptidase: L085_20835.
* L-Asparagine <=> L-Aspartate. ATP + L-Aspartate + L-Glutamine + H2O <=> AMP + Diphosphate + L-Asparagine + L-Glutamate (R00578, EC 6.3.5.4). Catalysed by asparagine synthase (glutamine-hydrolysing): asnB (L085_22495).
* ITP <=> IDP. ITP + H2O <=> IDP + Orthophosphate (R00719, EC 3.6.1.73). Catalysed by inosine/xanthosine triphosphatase: L085_00915.
* ITP <=> IMP. ITP + H2O <=> IMP + Diphosphate (R00720, EC 3.6.1.66). Catalysed by XTP/dITP diphosphohydrolase: L085_07820; nucleoside triphosphate diphosphatase: mazG.
* ITP <=> IDP. ATP + IDP <=> ADP + ITP (R00722, EC 2.7.4.6). Catalysed by nucleoside-diphosphate kinase: ndk.
* Ethanol <=> Acetaldehyde. Ethanol + NADP+ <=> Acetaldehyde + NADPH + H+ (R00746, EC 1.1.1.2). Catalysed by alcohol dehydrogenase (NADP+): L085_06170.
* Ethanol <=> Acetaldehyde. Ethanol + NAD+ <=> Acetaldehyde + NADH + H+ (R00754, EC 1.1.1.1). Catalysed by S-(hydroxymethyl)glutathione dehydrogenase / alcohol dehydrogenase: L085_20795; acetaldehyde dehydrogenase / alcohol dehydrogenase: L085_15225; alcohol dehydrogenase, propanol-preferring: L085_16690.
* D-Ribose <=> D-Ribose 5-phosphate. ATP + D-Ribose <=> ADP + D-Ribose 5-phosphate (R01051, EC 2.7.1.15). Catalysed by ribokinase: L085_04360, L085_08450.
* ADP-ribose <=> D-Ribose 5-phosphate. ADP-ribose + H2O <=> AMP + D-Ribose 5-phosphate (R01054, EC 3.6.1.13, 3.6.1.-). Catalysed by ADP-ribose diphosphatase: nudF (L085_07040); ADP compounds hydrolase: nudE (L085_03095).
* Butanal <=> Butanoyl-CoA. Butanal + CoA + NAD+ <=> Butanoyl-CoA + NADH + H+ (R01172, EC 1.2.1.10). Catalysed by acetaldehyde dehydrogenase / alcohol dehydrogenase: L085_15225.
* 2-Oxosuccinamate <=> Oxaloacetate. 2-Oxosuccinamate + H2O <=> Oxaloacetate + Ammonia (R00348, EC 3.5.1.3). Catalysed by omega-amidase: L085_24100.
* 5-Methylcytosine <=> Thymine. 5-Methylcytosine + H2O <=> Thymine + Ammonia (R01411, EC 3.5.4.1). Catalysed by cytosine/creatinine deaminase: L085_03000.
* Cob(I)alamin <=> Cobamide coenzyme. ATP + Cob(I)alamin <=> Triphosphate + Cobamide coenzyme (R01492, EC 2.5.1.17). Catalysed by cob(I)alamin adenosyltransferase: L085_15445.
* Deoxycytidine <=> dCMP. dCMP + H2O <=> Deoxycytidine + Orthophosphate (R01664, EC 3.1.3.5, 3.1.3.89). Catalysed by 5'-nucleotidase: L085_01565; 5'-nucleotidase: L085_22485; 5'/3'-nucleotidase: surE; 5'-deoxynucleotidase: L085_11580; 5'-nucleotidase / UDP-sugar diphosphatase: ushA.
* Pyridoxal <=> Pyridoxamine. Pyridoxamine + H2O + Oxygen <=> Pyridoxal + Ammonia + Hydrogen peroxide (R01710, EC 1.4.3.5). Catalysed by pyridoxamine 5'-phosphate oxidase: L085_17525.
* Pyridoxal <=> Pyridoxine. Pyridoxine + Oxygen <=> Pyridoxal + Hydrogen peroxide (R01711, EC 1.4.3.5). Catalysed by pyridoxamine 5'-phosphate oxidase: L085_17525.
* (R)-S-Lactoylglutathione <=> (R)-Lactate. (R)-S-Lactoylglutathione + H2O <=> Glutathione + (R)-Lactate (R01736, EC 3.1.2.6). Catalysed by hydroxyacylglutathione hydrolase: L085_19925, L085_24150.
* 2-Keto-D-gluconic acid <=> D-Gluconic acid. D-Gluconic acid + NADP+ <=> 2-Keto-D-gluconic acid + NADPH + H+ (R01739, EC 1.1.1.215). Catalysed by glyoxylate/hydroxypyruvate/2-ketogluconate reductase: L085_04680.
* 2-Keto-D-gluconic acid <=> D-Gluconic acid. D-Gluconic acid + FAD <=> 2-Keto-D-gluconic acid + FADH2 (R01741, EC 1.1.99.3). Catalysed by gluconate 2-dehydrogenase alpha chain: L085_17945; gluconate 2-dehydrogenase gamma chain: L085_17950; gluconate 2-dehydrogenase (acceptor) , cytochrome c subunit: L085_17940.
* O-Acetyl-L-homoserine <=> L-Homoserine. Acetyl-CoA + L-Homoserine <=> CoA + O-Acetyl-L-homoserine (R01776, EC 2.3.1.31). Catalysed by homoserine O-succinyltransferase/O-acetyltransferase: L085_05885.
* Quinate <=> 3-Dehydroquinate. Quinate + PQQ <=> PQQH2 + 3-Dehydroquinate (R01873, EC 1.1.5.8). Catalysed by quinate dehydrogenase (quinone): L085_12765.
* O-Acetyl-L-homoserine <=> L-Homocysteine. O-Acetyl-L-homoserine + Thiosulfate + Thioredoxin + H+ <=> L-Homocysteine + Sulfite + Thioredoxin disulfide + Acetate (R02026). Catalysed by cystathionine gamma-synthase: L085_03860.
* Mannitol <=> D-Mannitol 1-phosphate. D-Mannitol 1-phosphate + H2O <=> Mannitol + Orthophosphate (R02167, EC 3.1.3.22). Catalysed by mannitol-1-/sugar-/sorbitol-6-phosphatase: L085_11570; mannitol-1-/sugar-/sorbitol-6-/2-deoxyglucose-6-phosphatase: L085_18000.
* D-Mannitol 1-phosphate <=> D-Fructose 6-phosphate. D-Mannitol 1-phosphate + NAD+ <=> D-Fructose 6-phosphate + NADH + H+ (R00758, EC 1.1.1.17). Catalysed by mannitol-1-phosphate 5-dehydrogenase: L085_04745.
* (S)-Lactaldehyde <=> Methylglyoxal. (S)-Lactaldehyde + NAD+ <=> Methylglyoxal + NADH + H+ (R10715, EC 1.1.1.6). Catalysed by glycerol dehydrogenase: L085_07010.
* Arachidonate <=> Phosphatidylcholine. Phosphatidylcholine + H2O <=> 1-Acyl-sn-glycero-3-phosphocholine + Arachidonate (R01317, EC 3.1.1.4). Catalysed by phospholipase A1/A2: L085_05375.
* Nicotinamide-beta-riboside <=> Nicotinamide. Nicotinamide-beta-riboside + Orthophosphate <=> Nicotinamide + alpha-D-Ribose 1-phosphate (R02294, EC 2.4.2.1). Catalysed by purine-nucleoside phosphorylase: L085_07105; purine-nucleoside phosphorylase: L085_00985.
* Nicotinamide-beta-riboside <=> Nicotinamide D-ribonucleotide. Nicotinamide D-ribonucleotide + H2O <=> Nicotinamide-beta-riboside + Orthophosphate (R02323, EC 3.1.3.5). Catalysed by 5'-nucleotidase: L085_01565; 5'-nucleotidase: L085_22485; 5'/3'-nucleotidase: surE; 5'-nucleotidase / UDP-sugar diphosphatase: ushA.
* Nicotinamide D-ribonucleotide <=> NAD+. NAD+ + H2O <=> AMP + Nicotinamide D-ribonucleotide (R00103, EC 3.6.1.22, 3.6.1.9). Catalysed by NAD+ diphosphatase: nudC; nucleoside triphosphate diphosphatase: mazG.
* Nicotinamide D-ribonucleotide <=> NAD+. ATP + Nicotinamide D-ribonucleotide <=> Diphosphate + NAD+ (R00137, EC 2.7.7.1, 2.7.7.18). Catalysed by nicotinate-nucleotide adenylyltransferase: nadD; HTH-type transcriptional regulator, transcriptional repressor of NAD biosynthesis genes: L085_00965.
* Nicotinamide D-ribonucleotide <=> Nicotinate D-ribonucleotide. Nicotinamide D-ribonucleotide + H2O <=> Nicotinate D-ribonucleotide + Ammonia (R02322, EC 3.5.1.42). Catalysed by nicotinamide-nucleotide amidase: L085_00140.
* Nicotinamide-beta-riboside <=> Nicotinamide D-ribonucleotide. ATP + Nicotinamide-beta-riboside <=> ADP + Nicotinamide D-ribonucleotide (R02324, EC 2.7.1.22). Catalysed by HTH-type transcriptional regulator, transcriptional repressor of NAD biosynthesis genes: L085_00965.
* 2,4-Diketo-3-deoxy-L-fuconate <=> (S)-Lactate. 2,4-Diketo-3-deoxy-L-fuconate + H2O <=> (S)-Lactate + Pyruvate (R10691, EC 3.7.1.26). Catalysed by 2,4-didehydro-3-deoxy-L-rhamnonate hydrolase: L085_01125.
* Deoxycytidine <=> Deoxyuridine. Deoxycytidine + H2O <=> Deoxyuridine + Ammonia (R02485, EC 3.5.4.5). Catalysed by cytidine deaminase: L085_20740.
* Deoxyuridine <=> dUMP. ATP + Deoxyuridine <=> ADP + dUMP (R02099, EC 2.7.1.21). Catalysed by thymidine kinase: L085_15220.
* Deoxyuridine <=> dUMP. dUMP + H2O <=> Deoxyuridine + Orthophosphate (R02102, EC 3.1.3.5, 3.1.3.89). Catalysed by 5'-nucleotidase: L085_01565; 5'-nucleotidase: L085_22485; 5'/3'-nucleotidase: surE; 5'-deoxynucleotidase: L085_11580; 5'-nucleotidase / UDP-sugar diphosphatase: ushA.
* Deoxyuridine <=> Uracil. Deoxyuridine + Orthophosphate <=> Uracil + 2-Deoxy-D-ribose 1-phosphate (R02484, EC 2.4.2.3, 2.4.2.4, 2.4.2.1). Catalysed by uridine phosphorylase: L085_05605; thymidine phosphorylase: deoA; purine-nucleoside phosphorylase: L085_07105; purine-nucleoside phosphorylase: L085_00985.
* (R)-Lactaldehyde <=> Methylglyoxal. (R)-Lactaldehyde + NAD+ <=> Methylglyoxal + NADH + H+ (R02527, EC 1.1.1.79). Catalysed by glyoxylate/hydroxypyruvate reductase: L085_19045.
